One subsystem of AGORA2 Bacillus mycoides VDM022, a genome-scale metabolic model of Bacillus mycoides VDM022, version 2.01: 26 reactions and 17 genes.

- chorismate → 4-hydroxybenzoate + Pyruvate in the cytosol. Chorismate pyruvate lyase (EC 4.1.3.40), no gene assigned.
- 4-hydroxybenzoate + all-trans-Octaprenyl diphosphate → 3-Octaprenyl-4-hydroxybenzoate + Diphosphate in the cytosol. Hydroxybenzoate octaprenyltransferase (EC 2.5.1.39), no gene assigned.
- 3-Octaprenyl-4-hydroxybenzoate + proton → 2-Octaprenylphenol + Carbon dioxide in the cytosol. Octaprenyl-hydroxybenzoate decarboxylase (EC 4.1.1.-), no gene assigned.
- 2-Octaprenylphenol + 2 ATP + 3 Water + Nicotinamide adenine dinucleotide → 2-Octaprenyl-6-hydroxyphenol + 2 ADP + 3 proton + Nicotinamide adenine dinucleotide - reduced + 2 hydrogenphosphate in the cytosol. 2-Octaprenylphenol hydroxylase (anaerobic), no gene assigned.
- 2-Octaprenyl-6-hydroxyphenol + S-Adenosyl-L-methionine → 2-Octaprenyl-6-methoxyphenol + S-Adenosyl-L-homocysteine + proton in the cytosol. 2-octaprenyl-6-hydroxyphenol methylase (EC 2.1.1.222, 2.1.1.64), encoded by WP_002186420.1 or IKM_RS20710.
- 2-Octaprenyl-6-methoxyphenol + 2 ATP + 3 Water + Nicotinamide adenine dinucleotide → 2-Octaprenyl-6-methoxy-1,4-benzoquinol + 2 ADP + 3 proton + Nicotinamide adenine dinucleotide - reduced + 2 hydrogenphosphate in the cytosol. 2-octaprenyl-6-methoxyphenol hydroxylase (anaerobic) (EC 1.14.13.-), no gene assigned.
- 2-Octaprenyl-6-methoxy-1,4-benzoquinol + S-Adenosyl-L-methionine → 2-Octaprenyl-3-methyl-6-methoxy- 1,4-benzoquinol + S-Adenosyl-L-homocysteine + proton in the cytosol. 2-Octaprenyl-6-methoxy-benzoquinol methylase (EC 2.1.1.201), no gene assigned.
- 2-Octaprenyl-3-methyl-6-methoxy- 1,4-benzoquinol + 2 ATP + 3 Water + Nicotinamide adenine dinucleotide → 2-Octaprenyl-3-methyl-5-hydroxy-6-methoxy-1,4-benzoquinol + 2 ADP + 3 proton + Nicotinamide adenine dinucleotide - reduced + 2 hydrogenphosphate in the cytosol. 2-Octaprenyl-3-methyl-6-methoxy-1,4-benzoquinol hydroxylase (anaerobic) (EC 1.14.13.-), no gene assigned.
- 2-Octaprenyl-3-methyl-5-hydroxy-6-methoxy-1,4-benzoquinol + S-Adenosyl-L-methionine → S-Adenosyl-L-homocysteine + proton + Ubiquinol-8 in the cytosol. 3-Dimethylubiquinonol 3-methyltransferase (EC 2.1.1.64), no gene assigned.
- S-Adenosyl-L-homocysteine + Menaquinol 7 + Nicotinamide adenine dinucleotide phosphate → 2-Demethylmenaquinone 7 + S-Adenosyl-L-methionine + Nicotinamide adenine dinucleotide phosphate - reduced in the cytosol. S-adenosylmethione,2-demthylmenaquinone methyltransferase (menaquinone 7), no gene assigned.
- 2-Demethylmenaquinone 7 + Carbon dioxide + Nicotinamide adenine dinucleotide - reduced + Diphosphate → 1,4-Dihydroxy-2-naphthoate + all-trans-Heptaprenyl diphosphate + Nicotinamide adenine dinucleotide in the cytosol. 1,4-dihydroxy-2-naphthoate polyprenyltransferase (EC 2.5.1.74), no gene assigned.
- 1,4-Dihydroxy-2-naphthoate + Phytyl diphosphate ⇌ Carbon dioxide + Demethylphylloquinone + proton + Diphosphate in the cytosol. 1,4-dihydroxy-2-naphthoate octaprenyltransferase (EC 2.5.1.74), encoded by WP_002015811.1.
- S-Adenosyl-L-methionine + Demethylphylloquinone ⇌ S-Adenosyl-L-homocysteine + proton + phylloquinone in the cytosol. 2-heptaprenyl-1,4-naphthoquinone methyltransferase (EC 2.1.1.163) (EC 2.1.1.-), encoded by (IKM_RS24750 or IKM_RS10870) or (IKM_RS20710 or WP_002186420.1).
- 1,4-Dihydroxy-2-naphthoate + all-trans-Octaprenyl diphosphate → 2-Demethylmenaquinone 8 + Carbon dioxide + proton + Diphosphate in the cytosol. 1,4-dihydroxy-2-naphthoate octaprenyltransferase, encoded by 1053247.3.701.peg.
- 2-Demethylmenaquinone 8 + S-Adenosyl-L-methionine → S-Adenosyl-L-homocysteine + proton + Menaquinone 8 in the cytosol. S-adenosylmethione:2-demthylmenaquinone methyltransferase (menaquinone 8), encoded by IKM_RS24750 or IKM_RS10870.
- 1,4-Dihydroxy-2-naphthoate + proton + all-trans-Octaprenyl diphosphate → 2-Demethylmenaquinol 8 + Carbon dioxide + Diphosphate in the cytosol. 1,4-dihydroxy-2-naphthoate octaprenyltransferase (EC 2.5.1.74), encoded by WP_002015811.1.
- 2-Demethylmenaquinol 8 + S-Adenosyl-L-methionine → S-Adenosyl-L-homocysteine + proton + Menaquinol 8 in the cytosol. S-adenosylmethione:2-demthylmenaquinole methyltransferase (menaquinone 8) (EC 2.1.1.163), no gene assigned.
- 2-Oxoglutarate + proton + Isochorismate ⇌ 2-Succinyl-6-hydroxy-2,4-cyclohexadiene-1-carboxylate + Carbon dioxide + Pyruvate in the cytosol. 2 succinyl 6 hydroxy 2 4 cyclohexadiene 1 carboxylate synthase (EC 4.2.99.20, 2.2.1.9), no gene assigned.
- 2-Succinyl-6-hydroxy-2,4-cyclohexadiene-1-carboxylate → Water + o-Succinylbenzoate in the cytosol. O-succinylbenzoate-CoA synthase (EC 4.2.1.-), encoded by 1053247.3.708.peg.
- ATP + Coenzyme A + o-Succinylbenzoate → AMP + Diphosphate + O-Succinylbenzoyl-CoA in the cytosol. o-succinylbenzoate-CoA ligase (EC 6.2.1.26), encoded by 1053247.3.707.peg.
- proton + O-Succinylbenzoyl-CoA → 1,4-Dihydroxy-2-naphthoyl-CoA + Water in the cytosol. 1,4-dihydroxy-2-naphthoyl-CoA synthase, encoded by IKM_RS03480 or (IKM_RS14790 or WP_002168342.1).
- 1,4-Dihydroxy-2-naphthoyl-CoA + Water → Coenzyme A + 1,4-Dihydroxy-2-naphthoate + proton in the cytosol. 1,4-dihydroxy-2-naphthoyl-CoA hydrolase, encoded by 1053247.3.663.peg.
- O-Succinylbenzoyl-CoA → Coenzyme A + 1,4-Dihydroxy-2-naphthoate in the cytosol. naphthoate synthase (EC 4.1.3.36), encoded by 1053247.3.705.peg.
- chorismate ⇌ Isochorismate in the cytosol. isochorismate synthase (EC 5.4.99.6), encoded by 1053247.3.702.peg or 1053247.3.3288.peg.
- 2-Oxoglutarate + proton + Isochorismate → 2-Succinyl-5-enolpyruvyl-6-hydroxy-3-cyclohexene-1-carboxylate + Carbon dioxide in the cytosol. 2-succinyl-5-enolpyruvyl-6-hydroxy-3-cyclohexene-1-carboxylic-acid synthase (EC 2.2.1.9), encoded by 1053247.3.703.peg.
- 2-Succinyl-5-enolpyruvyl-6-hydroxy-3-cyclohexene-1-carboxylate → 2-Succinyl-6-hydroxy-2,4-cyclohexadiene-1-carboxylate + Pyruvate in the cytosol. 2-succinyl-6-hydroxy-2,4-cyclohexadiene-1-carboxylate synthase (EC 4.2.99.20), encoded by 1053247.3.704.peg.

Genes: IKM_RS24750, IKM_RS10870, WP_002015811.1, 1053247.3.701.peg, IKM_RS03480, IKM_RS14790, WP_002168342.1, 1053247.3.702.peg, 1053247.3.3288.peg, 1053247.3.663.peg, 1053247.3.705.peg, WP_002186420.1, IKM_RS20710, 1053247.3.703.peg, 1053247.3.704.peg, 1053247.3.707.peg, 1053247.3.708.peg

Subsystem: Ubiquinone and other terpenoid-quinone biosynthesis